One subsystem of Lactobacillus crispatus strain VMC1 (Tjmoutinho/Lactobacillus), a genome-scale metabolic model of Lactobacillus crispatus: 3 reactions and 3 genes.
The model file names no subsystems; reactions are grouped by the subsystem or pathway that their identifiers have in BiGG, VMH, KEGG or MetaCyc, so a group may be only a fragment of its pathway.

1. glutamate racemase, EC 5.1.1.3
   L-Glutamate ⇌ D-Glutamate  (cytosol)
   Genes: 47770__SBML_DOTSBML_DOT__peg.960 or 47770__SBML_DOTSBML_DOT__peg.1990

2. UDP-N-acetylmuramoyl-L-alanine:D-glutamate ligase(ADP-forming), EC 6.3.2.9
   ATP + D-Glutamate + UDP-N-acetylmuramoyl-L-alanine → ADP + Phosphate + H+ + UDP-N-acetylmuramoyl-L-alanyl-D-glutamate  (cytosol)
   Genes: 47770__SBML_DOTSBML_DOT__peg.1913

3. UDP-N-acetylmuramate:L-alanine ligase (ADP-forming), EC 6.3.2.8
   ATP + L-Alanine + UDP-MurNAc → ADP + Phosphate + H+ + UDP-N-acetylmuramoyl-L-alanine  (cytosol)

Subsystem: D-Glutamine and D-glutamate metabolism